AGORA2 Mycoplasma pneumoniae PI 1428: Valine, leucine, and isoleucine metabolism
Organism: Mycoplasma pneumoniae PI 1428
6 reactions and 2 genes.
Reactions are grouped by the subsystem they have in other AGORA2 strains.

1. pyruvatethiamin diphosphate acetaldehydetransferase (ACLS_a), EC 2.2.1.6
   proton + Pyruvate + Thiamine diphosphate → Carbon dioxide + Hydroxy ethyl Thiamin diphosphate  (cytoplasm)
   Genes: C897_RS02235 and C897_RS02240
   MetaNetX MNXR73600

2. L-leucine:NAD+ oxidoreductase(deaminating) (LLEUDr), EC 1.4.1.9
   Water + L-leucine + Nicotinamide adenine dinucleotide ⇌ 4-methyl-2-oxopentanoate + proton + Nicotinamide adenine dinucleotide - reduced + Ammonium  (cytoplasm)
   MetaNetX MNXR93704

3. 2-oxoisovalerate dehydrogenase (acylating; 4-methyl-2-oxopentaoate) (OIVD1r), EC 1.2.1.25
   4-methyl-2-oxopentanoate + Coenzyme A + Nicotinamide adenine dinucleotide ⇌ Carbon dioxide + Isovaleryl-CoA + Nicotinamide adenine dinucleotide - reduced  (cytoplasm)
   MetaNetX MNXR3955

4. Lipoamide synthase (LPAMS), EC 1.2.4.1
   S-Acetyldihydrolipoamide + Thiamine diphosphate → Hydroxy ethyl Thiamin diphosphate + lipoamide  (cytoplasm)
   Genes: C897_RS02240 and C897_RS02235
   MetaNetX MNXR79609

5. ile-L[c]:nad[c]+ oxidoreductase(deaminating) irreversible (L_ILE3MRi)
   Water + L-isoleucine + Nicotinamide adenine dinucleotide → 3-methyl-2-oxopentanoate + proton + Nicotinamide adenine dinucleotide - reduced + Ammonium  (cytoplasm)

6. 2-oxoisovalerate dehydrogenase (acylating; 3-methyl-2-oxopentanoate) (OIVD3), EC 1.2.1.25
   3-methyl-2-oxopentanoate + Coenzyme A + Nicotinamide adenine dinucleotide → 2-methylbutanoyl-CoA(4-) + Carbon dioxide + Nicotinamide adenine dinucleotide - reduced  (cytoplasm)
   MetaNetX MNXR79602